Purine and Pyrimidine Biosynthesis in Escherichia coli (genome 562.19202)
Subsystem of BiGGr 562_19202, a genome-scale metabolic model of Escherichia coli (genome 562.19202). It holds 26 reactions and 21 genes.
The model file names no subsystems; reactions are grouped by the subsystem or pathway that their identifiers have in BiGG, VMH, KEGG or MetaCyc, so a group may be only a fragment of its pathway.

reaction | equation | compartment | EC | gene rule | PMID
DHORTS: dihydroorotase | (S)-dihydroorotate + water ⇌ N-carbamoyl-L-aspartate(2-) + hydron | cytosol | 3.5.2.3 | ABAFGPLL_02802 | -
OMPDC: orotidine-5'-phosphate decarboxylase | hydron + orotidine 5'-phosphate(3-) → carbon dioxide + uridine 5'-monophosphate(2-) | cytosol | 4.1.1.23 | ABAFGPLL_02540 | -
GMPR: GMP reductase | guanosine 5'-monophosphate(2-) + 2 hydron + NADPH(4-) → IMP(2-) + NADP(3-) + ammonium | cytosol | 1.7.1.7 | ABAFGPLL_03779 | -
IMPC: IMP cyclohydrolase | water + IMP(2-) ⇌ 5-formamido-1-(5-phospho-D-ribosyl)imidazole-4-carboxamide(2-) | cytosol | 2.1.2.3, 3.5.4.10 | ABAFGPLL_04262 | -
AICART: phosphoribosylaminoimidazolecarboxamide formyltransferase | (6R)-10-formyltetrahydrofolate(2-) + 5-amino-1-(5-phospho-D-ribosyl)imidazole-4-carboxamide(2-) ⇌ 5-formamido-1-(5-phospho-D-ribosyl)imidazole-4-carboxamide(2-) + (6S)-5,6,7,8-tetrahydrofolate(2-) | cytosol | 2.1.2.3 | ABAFGPLL_04262 | -
GARFT: phosphoribosylglycinamide formyltransferase | (6R)-10-formyltetrahydrofolate(2-) + N(1)-(5-phospho-beta-D-ribosyl)glycinamide(1-) ⇌ N(2)-formyl-N(1)-(5-phospho-beta-D-ribosyl)glycinamide(2-) + hydron + (6S)-5,6,7,8-tetrahydrofolate(2-) | cytosol | 2.1.2.2 | ABAFGPLL_01261 | -
PRFGS: phosphoribosylformylglycinamidine synthase | ATP(4-) + N(2)-formyl-N(1)-(5-phospho-beta-D-ribosyl)glycinamide(2-) + L-glutamine + water → ADP(3-) + 2-formamido-N(1)-(5-O-phosphonato-beta-D-ribosyl)acetamidine + L-glutamate(1-) + hydron + hydrogenphosphate | cytosol | 6.3.5.3 | ABAFGPLL_01202 | -
PRAGSr: phosphoribosylglycinamide synthase | ATP(4-) + glycine + 5-phospho-beta-D-ribosylaminium(1-) ⇌ ADP(3-) + N(1)-(5-phospho-beta-D-ribosyl)glycinamide(1-) + hydron + hydrogenphosphate | cytosol | 6.3.4.13 | ABAFGPLL_04263 | -
GART: GAR transformylase-T | ATP(4-) + formate + N(1)-(5-phospho-beta-D-ribosyl)glycinamide(1-) → ADP(3-) + N(2)-formyl-N(1)-(5-phospho-beta-D-ribosyl)glycinamide(2-) + hydron + hydrogenphosphate | cytosol | 2.1.2, 2.1.2.- | ABAFGPLL_01908 | -
IMPD: IMP dehydrogenase | water + IMP(2-) + NAD(1-) → hydron + NADH(2-) + 5'-xanthylate(2-) | cytosol | 1.1.1.205 | ABAFGPLL_01251 | -
GMPS2: GMP synthase | ATP(4-) + L-glutamine + water + 5'-xanthylate(2-) → adenosine 5'-monophosphate(2-) + L-glutamate(1-) + guanosine 5'-monophosphate(2-) + 2 hydron + diphosphate(3-) | cytosol | 6.3.5.2 | ABAFGPLL_01252 | -
ADSL1r: adenylsuccinate lyase | N(6)-(1,2-dicarboxylatoethyl)-AMP(4-) ⇌ adenosine 5'-monophosphate(2-) + fumarate(2-) | cytosol | 4.3.2.2 | ABAFGPLL_02734 | -
ADSL2r: adenylosuccinate lyase | SAICAR(4-) ⇌ 5-amino-1-(5-phospho-D-ribosyl)imidazole-4-carboxamide(2-) + fumarate(2-) | cytosol | 4.3.2.2 | ABAFGPLL_02734 | -
DHORDfum: Fumarate dependent DHORD | (S)-dihydroorotate + fumarate(2-) → orotate + succinate(2-) | cytosol | 1.3.98.1 | - | -
ORPT: orotate phosphoribosyltransferase | orotidine 5'-phosphate(3-) + diphosphate(3-) ⇌ orotate + 5-O-phosphonato-alpha-D-ribofuranosyl diphosphate(5-) | cytosol | 2.4.2.10 | ABAFGPLL_00105 | -
GLUPRT: glutamine phosphoribosyldiphosphate amidotransferase | L-glutamine + water + 5-O-phosphonato-alpha-D-ribofuranosyl diphosphate(5-) → L-glutamate(1-) + diphosphate(3-) + 5-phospho-beta-D-ribosylaminium(1-) | cytosol | 2.4.2.14 | ABAFGPLL_01429 | -
GMPS: GMP synthase | ATP(4-) + ammonium + 5'-xanthylate(2-) → adenosine 5'-monophosphate(2-) + guanosine 5'-monophosphate(2-) + 2 hydron + diphosphate(3-) | cytosol | 6.3.5.2 | ABAFGPLL_01252 | -
ADSS: adenylosuccinate synthase | L-aspartate(1-) + GTP(4-) + IMP(2-) → N(6)-(1,2-dicarboxylatoethyl)-AMP(4-) + GDP(3-) + 2 hydron + hydrogenphosphate | cytosol | 6.3.4.4 | ABAFGPLL_04086 | -
DHORD5: dihydroorotic acid (menaquinone-8) | (S)-dihydroorotate + menaquinone-8 → menaquinol-8 + orotate | cytosol | - | ABAFGPLL_02915 | -
AIRC3: phosphoribosylaminoimidazole carboxylase (mutase rxn) | 5-amino-1-(5-phosphonato-D-ribosyl)imidazole-4-carboxylate ⇌ 5-carboxylatoamino-1-(5-O-phosphonato-D-ribosyl)imidazole(3-) | cytosol | 5.4.99.18 | ABAFGPLL_03317 | -
DHORD2: dihydoorotic acid dehydrogenase (quinone8) | (S)-dihydroorotate + ubiquinone-8 → orotate + ubiquinol-8 | cytosol | - | ABAFGPLL_02915 | -
CTPS2: CTP synthase (glutamine) | ATP(4-) + L-glutamine + water + UTP(4-) → ADP(3-) + CTP(4-) + L-glutamate(1-) + 2 hydron + hydrogenphosphate | cytosol | 6.3.4.2 | ABAFGPLL_00998 | -
PRASCSi: phosphoribosylaminoimidazolesuccinocarboxamide synthase | 5-amino-1-(5-phosphonato-D-ribosyl)imidazole-4-carboxylate + L-aspartate(1-) + ATP(4-) → SAICAR(4-) + ADP(3-) + hydron + hydrogenphosphate | cytosol | 6.3.2.6 | ABAFGPLL_01289 | -
YUMPS: yUMP synthetase | D-ribofuranose 5-phosphate(2-) + uracil ⇌ water + pseudouridine 5'-phosphate(2-) | cytosol | - | ABAFGPLL_01563 | -
PSURIK: pseudouridine kinase | ATP(4-) + pseudouridine → ADP(3-) + hydron + pseudouridine 5'-phosphate(2-) | cytosol | - | ABAFGPLL_01562 | -
PNSPA: Purine Nucleoside Phorphoramidase | N(epsilon)-(5'-guanylyl)-N(alpha)-acetyl-L-lysine methyl ester(1-) + water → guanosine 5'-monophosphate(2-) + N(alpha)-acetyl-L-lysine methyl ester(1+) | cytosol | - | ABAFGPLL_02762 | -

Genes: ABAFGPLL_02802, ABAFGPLL_02540, ABAFGPLL_02915, ABAFGPLL_00105, ABAFGPLL_04262, ABAFGPLL_01251, ABAFGPLL_03317, ABAFGPLL_02734, ABAFGPLL_00998, ABAFGPLL_04086, ABAFGPLL_01252, ABAFGPLL_01908, ABAFGPLL_01429, ABAFGPLL_03779, ABAFGPLL_01261, ABAFGPLL_04263, ABAFGPLL_01202, ABAFGPLL_01289, ABAFGPLL_01563, ABAFGPLL_01562, ABAFGPLL_02762